Glyoxylate and dicarboxylate metabolism in Campylobacter jejuni subsp. jejuni 81116
Subsystem of 407148.6 (emmamglass/PATHGENN), a genome-scale metabolic model of Campylobacter jejuni subsp. jejuni 81116. It holds 6 reactions and 16 genes.
The model file names no subsystems; reactions are grouped by the subsystem or pathway that their identifiers have in BiGG, VMH, KEGG or MetaCyc, so a group may be only a fragment of its pathway.
Gene identifiers with a prefix, such as cju:C8J_1590, appear to be sequence matches in KEGG and can belong to other species.

reaction | equation | compartment | EC | gene rule | PMID
Phosphoglycolate Phosphatase, Glyoxysomal | 2-Phosphoglycolate + H2O → Phosphate + Glycolate | cytosol | 3.1.3.18 | cju:C8J_1590 or cju:C8J_1176 or cju:C8J_1382 | -
Glycolate dehydrogenase (NAD) | Glycolate + NAD ⇌ Glyoxalate + NADH + H+ | cytosol | 1.1.1.26, 1.1.1.29, 1.1.99.14 | cju:C8J_0349 | -
(S)-2-Hydroxy-Acid Oxidase | O2 + Glycolate → H2O2 + Glyoxalate | cytosol | 1.1.3.15 | dao:Desac_0637 or dhd:Dhaf_0706 or cju:C8J_0928 or cju:C8J_1156 | -
CAT | 2 H2O2 → 2 H2O + O2 | cytosol | 1.11.1.21, 1.11.1.6 | cju:C8J_1303 | -
Formyltetrahydrofolate Hydrolase | H2O + 10-Formyltetrahydrofolate ⇌ Formate + H+ + Tetrahydrofolate | cytosol | 3.5.1.10 | cjj:CJJ81176_0811 | -
Nad+ Oxidoreductase | Formate + NAD → NADH + CO2 | cytosol | 1.17.1.9, 1.2.1.2 | cju:C8J_1412 or cjv:MTVDSCj20_1476 or cje:Cj1510c or chyo:CHH_1521 or ars:ADJ73_15355 or dml:Dmul_35960 | -

Genes: cju:C8J_0349, cju:C8J_1412, cjv:MTVDSCj20_1476, cje:Cj1510c, chyo:CHH_1521, ars:ADJ73_15355, dml:Dmul_35960, dao:Desac_0637, dhd:Dhaf_0706, cju:C8J_0928, cju:C8J_1156, cju:C8J_1590, cju:C8J_1176, cju:C8J_1382, cju:C8J_1303, cjj:CJJ81176_0811